Exchange and demand reactions in Diaphorobacter nitroreducens
Subsystem of Diaphorobacter-nitroreducens (paromita98/RECONSTRUCTION-OF-GENOME-SCALE-METABOLIC-MODEL), a genome-scale metabolic model of Diaphorobacter nitroreducens. It holds 164 reactions.

Boundary reactions, extracellular space, leaves the system: H2O; NO; Nitrite; Phosphate; L-Glutamate; D-Glucose; Heme; Mn2+; Zn2+; L-Lysine; L-Aspartate; Sulfate; L-Arginine; L-Glutamine; Ornithine; Choline; D-Ribose; L-Leucine; Galactose; Putrescine; L-Histidine; L-Proline; Co2+; Xylose; L-Valine; L-Threonine; Maltose; Nitrate; L-Arabinose; Ni2+; Spermidine; H2S2O3; L-Isoleucine; BET; Ferrichrome; fe3; H+; Uracil; Cytidine; Uridine; XAN; L-Malate; Na+; Citrate; L-Methionine; Riboflavin; L-Cysteine; NH3; Pyruvate; Glycolate; Acetate; Arsenite; Ca2+; Cd2+; chromate; Cu2+; Fe2+; Formate; D-Fructose; Fumarate; GLUM; GLCN; L-Inositol; K+; LACT; L-Lactate; Amylotriose; Molybdate; PPi; Puromycin; L-Rhamnose; Succinate; Xanthosine; L-Fucose; L-Alanine; L-Asparagine; Cl-; Cyanate; Deoxyguanosine; D-Lactate; Deoxyuridine; Decanoate; ddca; Myristic acid; tetradecenoate; Palmitate; hexadecenoate; ocdca; octadecenoate; Hexanoate; octanoate; D-Galactonate; Hg2+; Maltotetraose; Mg; Thiamin; Pb; D-Arabinose; CoA; Maltoheptaose; TRHL; Glycine; L-Serine; Maltodextrin; Nicotinamide; Benzoate; Taurine; Itaconate; Cytochrome c3+; Ubiquinol-8; Cytochrome c2+; Ubiquinone-8; NADP; mql7; Menaquinone 7; methymenaquinol 7; methylmenaquinone 7; Arsenate; GABA; D-Mannose; D-Mannitol; Stachyose; Oxalate; Deoxycholate; beta-Lactose; Lacto-N-biose; Cholate; (5beta,7alpha,12alpha)-7,12-dihydroxy-3-oxocholan-24-oate; (3beta,5beta,7alpha,12alpha)-3,7,12-trihydroxycholan-24-oate; CO2; O2; 5-Methylthio-D-ribose; Propionate; Urea; (R)-1,2-Propanediol; 1,2-Propanediol; Acetaldehyde; HCN; DMSO; Methyl sulfide; Ethanol; Formaldehyde; D-Glyceraldehyde; H2O2; H2S; H2; indol; Nitrous oxide; Propanal; (CH3)3NO.

Boundary reactions, extracellular space, leaves the system: MTTL; Methane; CO; Methanol; N2; hn; n-Butanol; Acetone; 1,3-Propanediol; Butyrate; 3-(1H-indol-3-yl)propanoate; Phenylpropanoate; Phloretate.

Boundary reactions, cytosol, leaves the system: p-Cresol.